One subsystem of AGORA2 Lactobacillus paracasei subsp paracasei Lpp230, a genome-scale metabolic model of Lactobacillus paracasei subsp paracasei Lpp230, version 2.01: 10 reactions and 13 genes.
Reactions are grouped by the subsystem they have in other AGORA2 strains.

1. L-alanine dehydrogenase, EC 1.4.1.1
   L-alanine + H2O + NAD+ => H+ + NADH + Ammonium + Pyruvate  (cytoplasm)
   Genes: 1256219.3.2511.peg

2. Alanine Racemase, EC 5.1.1.1
   L-alanine <=> D-alanine  (cytoplasm)
   Genes: 1256219.3.580.peg

3. D-alanine--D-alanine ligase (EC 6.3.2.4)
   2 D-alanine + ATP => ADP + D-Alanyl-D-alanine + H+ + phosphate  (cytoplasm)

4. N-Acetyl-L-Aspartate Amidohydrolase, EC 3.5.1.15
   N-acetyl-L-aspartate(2-) + H2O => Acetate + L-aspartate  (cytoplasm)
   Genes: LPP230_RS10410

5. Argininosuccinate Synthase, EC 6.3.4.5
   L-aspartate + ATP + L-citrulline => AMP + N(omega)-(L-Arginino)succinate + H+ + Diphosphate  (cytoplasm)
   Genes: 1256219.3.2854_23.peg or 1256219.3.2855_23.peg

6. Argininosuccinate Lyase, EC 4.3.2.1
   N(omega)-(L-Arginino)succinate <=> L-arginine + Fumarate  (cytoplasm)
   Genes: 1256219.3.2239_25.peg or 1256219.3.2853_26.peg

7. Asparagine Synthase (Glutamine-Hydrolysing), EC 6.3.5.4
   L-aspartate + ATP + L-glutamine + H2O => AMP + L-asparagine + L-glutamate + H+ + Diphosphate  (cytoplasm)
   Genes: 1256219.3.1095_12.peg

8. L-Asparagine Amidohydrolase / Cyanoamino Acid Metabolism / Nitrogen Metabolism Ec:3.5.1.1 Ec:3.5.1.38
   L-asparagine + H2O => L-aspartate + Ammonium  (cytoplasm)
   Genes: 1256219.3.1711_15.peg

9. L-aspartase, EC 4.3.1.1
   L-aspartate => Fumarate + Ammonium  (cytoplasm)
   Genes: LPP230_RS00465 or WP_016385095.1

10. Aspartate Transaminase, EC 2.6.1.1
   2-Oxoglutarate + L-aspartate <=> L-glutamate + Oxaloacetate  (cytoplasm)
   Genes: 1256219.3.1437.peg or 1256219.3.15.peg

Genes: 1256219.3.2511.peg, 1256219.3.580.peg, 1256219.3.2239_25.peg, 1256219.3.2853_26.peg, 1256219.3.2854_23.peg, 1256219.3.2855_23.peg, 1256219.3.1095_12.peg, LPP230_RS00465, WP_016385095.1, 1256219.3.1437.peg, 1256219.3.15.peg, LPP230_RS10410, 1256219.3.1711_15.peg

Subsystem: Alanine and aspartate metabolism